AGORA2 Enterococcus faecium 1230933: ROS detoxification
Organism: Enterococcus faecium 1230933
3 reactions and 4 genes.

reaction | equation | compartment | EC | gene rule | PMID
SPODM: Superoxide Dismutase | 2 H+ + 2 superoxide → Hydrogen peroxide + O2 | cytosol | 1.15.1.1 | EFPG_RS11405 | -
THIORDXi: hydrogen peroxide reductase (thioredoxin) | Hydrogen peroxide + Reduced thioredoxin → 2 H2O + Oxidized thioredoxin | cytosol | 1.11.1.7 | WP_002298086.1 or EFPG_RS08675 | -
r0010: Hydrogen-Peroxide:Hydrogen-Peroxide Oxidoreductase Ec:1.11.1.6 | 2 Hydrogen peroxide → 2 H2O + O2 | cytosol | 1.11.1.6 | EFPG_RS06060 or EFPG_RS06060 | -

Genes: EFPG_RS11405, WP_002298086.1, EFPG_RS08675, EFPG_RS06060